AGORA2 Lactobacillus brevis subsp gravesensis ATCC 27305: Arginine and proline metabolism
Organism: Lactobacillus brevis subsp gravesensis ATCC 27305
20 reactions and 28 genes.
Reactions are grouped by the subsystem they have in other AGORA2 strains.

1. acetylornithine transaminase, EC 2.6.1.11
   N(2)-acetyl-L-ornithine + 2-Oxoglutarate <-> 2-acetamido-5-oxopentanoate + L-glutamate  (cytoplasm)
   Genes: 525310.3.2850_7.peg
   MetaNetX MNXR30610

2. glutamate 5-kinase, EC 2.7.2.11
   ATP + L-glutamate -> ADP + L-Glutamate 5-phosphate  (cytoplasm)
   Genes: 525310.3.1519.peg
   MetaNetX MNXR32778

3. Glutamate-5-semialdehyde dehydrogenase, reversible, EC 1.2.1.41
   L-Glutamate 5-phosphate + H+ + NADPH <-> L-Glutamate 5-semialdehyde + NADP+ + phosphate  (cytoplasm)
   Genes: 525310.3.1518.peg
   MetaNetX MNXR2454

4. ornithine transacetylase, EC 2.3.1.35
   N(2)-acetyl-L-ornithine + L-glutamate <-> N-acetyl-L-glutamate(2-) + Ornithine  (cytoplasm)
   Genes: 525310.3.1277_17.peg or 525310.3.1434_17.peg or 525310.3.2308_17.peg or 525310.3.526_17.peg
   MetaNetX MNXR32051

5. acetylglutamate kinase, EC 2.7.2.8
   N-acetyl-L-glutamate(2-) + ATP -> N-acetyl-L-gamma-glutamyl phosphate(3-) + ADP  (cytoplasm)
   Genes: 525310.3.1290_2.peg or 525310.3.1756_19_1.peg
   MetaNetX MNXR382

6. Agmantine deiminase, EC 3.5.3.12
   agmatinium(2+) + H2O -> N-Carbamoylputrescine + Ammonium  (cytoplasm)
   Genes: 525310.3.peg.151 and 525310.3.peg.153
   MetaNetX MNXR81576

7. N-Carbamoylputrescine amidase, EC 3.5.1.53
   H2O + 2 H+ + N-Carbamoylputrescine -> CO2 + Ammonium + Putrescine  (cytoplasm)
   Genes: 525310.3.peg.1639
   MetaNetX MNXR82011

8. Putrescine Transaminase, EC 2.6.1.29
   2-Oxoglutarate + Putrescine -> 4-Aminobutanal + L-glutamate  (cytoplasm)
   Genes: 525310.3.peg.1638
   MetaNetX MNXR32288

9. amidase, EC 3.5.1.4
   4-Guanidinobutanamide + H2O -> 4-Guanidinobutanoate + Ammonium  (cytoplasm)
   Genes: 525310.3.peg.474
   MetaNetX MNXR81677

10. amidase, EC 3.5.1.4
   H2O + 2-Phenylacetamide -> Ammonium + phenylacetate  (cytoplasm)
   Genes: 525310.3.peg.474
   MetaNetX MNXR81678

11. amidase, EC 3.5.1.4
   Acetamide + H2O -> Acetate + Ammonium  (cytoplasm)
   Genes: 525310.3.peg.474
   MetaNetX MNXR81680

12. amidase, EC 3.5.1.4
   Acrylamide + H2O -> acrylate + Ammonium  (cytoplasm)
   Genes: 525310.3.peg.474
   MetaNetX MNXR81681

13. Arginine deiminase, EC 3.5.3.6
   L-arginine + H2O -> L-citrulline + Ammonium  (cytoplasm)
   Genes: 525310.3.peg.374
   MetaNetX MNXR81722

14. Carbamate kinase
   ATP + CO2 + Ammonium -> ADP + Carbamoyl phosphate + 2 H+  (cytoplasm)
   Genes: 525310.3.peg.144 or 525310.3.peg.152 or 525310.3.peg.376

15. N-acetylornithine carbamoyltransferase, EC 2.1.3.9
   N(2)-acetyl-L-ornithine + Carbamoyl phosphate -> N-Acetyl-L-citrulline + phosphate  (cytoplasm)
   Genes: 525310.3.peg.375
   MetaNetX MNXR8742

16. L-Erythro-4-Hydroxyglutamate:2-Oxoglutarate Aminotransferase, EC 2.6.1.1
   2-Oxoglutarate + erythro-4-hydroxy-L-glutamate(1-) -> 4-hydroxy-2-oxoglutarate(2-) + L-glutamate  (cytoplasm)
   Genes: 525310.3.peg.1055 or 525310.3.peg.1273 or 525310.3.peg.1288 or 525310.3.peg.173 or 525310.3.peg.2222 or 525310.3.peg.675
   MetaNetX MNXR33771

17. 2-dehydro-3-deoxy-phosphogluconate aldolase, EC 4.1.2.14
   4-hydroxy-2-oxoglutarate(2-) <-> glyoxylate + Pyruvate  (cytoplasm)
   Genes: 525310.3.peg.898
   MetaNetX MNXR1487

18. methylthioadenosine nucleosidase, EC 3.2.2.16
   5-Methylthioadenosine + H2O -> 5-Methylthio-D-ribose + Adenine  (cytoplasm)
   Genes: 525310.3.peg.2764
   MetaNetX MNXR3638

19. L-ProlineNADP+ 5-oxidoreductase, EC 1.5.1.2
   NADP+ + L-proline <-> 1-Pyrroline-5-carboxylate + 2 H+ + NADPH  (cytoplasm)
   Genes: 525310.3.peg.2621
   MetaNetX MNXR7299

20. L-ProlineNAD+ 5-Oxidoreductase, EC 1.5.1.2, 1.5.99.8
   NAD+ + L-proline -> 1-Pyrroline-5-carboxylate + 2 H+ + NADH  (cytoplasm)
   Genes: 525310.3.peg.2621
   Rhea 14108; KEGG R01248; MetaNetX MNXR102303

Genes: 525310.3.1290_2.peg, 525310.3.1756_19_1.peg, 525310.3.peg.375, 525310.3.2850_7.peg, 525310.3.peg.151, 525310.3.peg.153, 525310.3.peg.474, 525310.3.peg.374, 525310.3.peg.144, 525310.3.peg.152, 525310.3.peg.376, 525310.3.peg.898, 525310.3.peg.1055, 525310.3.peg.1273, 525310.3.peg.1288, 525310.3.peg.173, 525310.3.peg.2222, 525310.3.peg.675, 525310.3.1518.peg, 525310.3.1519.peg, 525310.3.peg.2764, 525310.3.peg.1639, 525310.3.1277_17.peg, 525310.3.1434_17.peg, 525310.3.2308_17.peg, 525310.3.526_17.peg, 525310.3.peg.2621, 525310.3.peg.1638